Salmonella_4 (cgj-tang/MAMBO_MCMC_run): Glycerophospholipid metabolism
Organism: an organism or community that the file does not name
6 reactions and 8 genes.
The model file names no subsystems; reactions are grouped by the subsystem or pathway that their identifiers have in BiGG, VMH, KEGG or MetaCyc, so a group may be only a fragment of its pathway.

1. sn-Glycero-3-phosphoethanolamine glycerophosphohydrolase (rxn01073_c0), EC 3.1.4.2, 3.1.4.46
   H2O + Glycerophosphoethanolamine → Glycerol-3-phosphate + Aminoethanol  (cytosol_0)
   Genes: (kb|g.1630.peg.1279) or (kb|g.1630.peg.840)

2. sn-Glycerol-3-phosphate:(acceptor) 2-oxidoreductase (rxn00616_c0), EC 1.1.5.3, 1.1.99.5
   FAD + Glycerol-3-phosphate ⇌ Glycerone-phosphate + FADH2  (cytosol_0)
   Genes: (kb|g.1630.peg.1711) or (kb|g.1630.peg.899) or (kb|g.1630.peg.1873)

3. sn-Glycerol-3-phosphate:NADP+ 2-oxidoreductase (rxn00612_c0), EC 1.1.1.94
   NADP + Glycerol-3-phosphate ⇌ NADPH + H+ + Glycerone-phosphate  (cytosol_0)
   Genes: kb|g.1630.peg.4470

4. sn-Glycerol-3-phosphate:NAD+ 2-oxidoreductase (rxn00611_c0), EC 1.1.1.8, 1.1.1.94
   NAD + Glycerol-3-phosphate ⇌ NADH + H+ + Glycerone-phosphate  (cytosol_0)
   Genes: kb|g.1630.peg.4470

5. Ethanolamine ammonia-lyase (rxn00539_c0), EC 4.3.1.7
   Aminoethanol → NH3 + Acetaldehyde  (cytosol_0)
   Genes: (kb|g.1630.peg.226) or (kb|g.1630.peg.312)

6. sn-Glycero-3-phosphocholine glycerophosphohydrolase (rxn00758_c0), EC 3.1.4.2, 3.1.4.46
   H2O + Glycerophosphocholine → Glycerol-3-phosphate + Choline  (cytosol_0)
   Genes: (kb|g.1630.peg.1279) or (kb|g.1630.peg.840)

Genes: kb|g.1630.peg.1279, kb|g.1630.peg.840, kb|g.1630.peg.1711, kb|g.1630.peg.899, kb|g.1630.peg.1873, kb|g.1630.peg.4470, kb|g.1630.peg.226, kb|g.1630.peg.312